Alternate Carbon and Nitrogen source, Dipeptide Metabolism in an organism or community that the file does not name
Subsystem of Ponti (uditakankananonononono/mega27-02-virtual-cell), a genome-scale metabolic model of an organism or community that the file does not name. It holds 18 reactions and 2 genes.
The model file names no subsystems; reactions are grouped by the subsystem or pathway that their identifiers have in BiGG, VMH, KEGG or MetaCyc, so a group may be only a fragment of its pathway.

1. Aminopeptidase  Ala His
   L alaninylhistidine + H2O -> L-Alanine + L-Histidine  (cytosol)
   Genes: CA264_03845

2. Aminopeptidase  Ala Leu
   L alaninylleucine + H2O -> L-Alanine + L-Leucine  (cytosol)
   Genes: CA264_03845

3. Hydrolysis of Leucylleucine in the small intestine for cellular uptake, EC 3.4.13
   H2O + Leucylleucine <-> 2 L-Leucine  (cytosol)
   Genes: CA264_03845
   MetaNetX MNXR101050

4. Aminopeptidase  Ala Thr
   L alaninylthreonine + H2O -> L-Alanine + L-Threonine  (cytosol)
   Genes: CA264_03845

5. Aminopeptidase  Ala Trp
   L alaninyltryptophan + H2O -> L-Alanine + L-Tryptophan  (cytosol)
   Genes: CA264_03845

6. Aminopeptidase  Gly Gln
   L glycinylglutamine + H2O -> L-Glutamine + Glycine  (cytosol)
   Genes: CA264_03845

7. Aminopeptidase  Gly Glu
   L glycinylglutamate + H2O -> L-Glutamate + Glycine  (cytosol)
   Genes: CA264_03845

8. Aminopeptidase  Gly Met
   L Glycinylmethionine + H2O -> Glycine + L-Methionine  (cytosol)
   Genes: CA264_03845

9. Aminopeptidase  Gly Ser
   L glycinylserine + H2O -> Glycine + L-Serine  (cytosol)
   Genes: CA264_03845

10. Aminopeptidase  His Gly
   H2O + L histidinylglycine -> Glycine + L-Histidine  (cytosol)
   Genes: CA264_03845

11. Aminopeptidase  His His
   H2O + L histidinylhistidine -> 2 L-Histidine  (cytosol)
   Genes: CA264_03845

12. Beta Alaninamide amidohydrolase
   Beta Alaninamide + H2O -> Beta-Alanine + Ammonium  (cytosol)
   Genes: CA264_08525

13. Beta alanine L alanine dipeptidase
   Beta alanylL alanine + H2O -> D-Alanine + L-Alanine  (cytosol)
   Genes: CA264_08525

14. Beta alanine beta alanine dipeptidase
   Beta alanyl beta alanine + H2O -> 2 D-Alanine  (cytosol)
   Genes: CA264_08525

15. Beta alanine L glycine dipeptidase
   Beta alanylL glycine + H2O -> D-Alanine + Glycine  (cytosol)
   Genes: CA264_08525

16. Beta alanine L leucine dipeptidase
   Beta alanylL leucine + H2O -> D-Alanine + L-Leucine  (cytosol)
   Genes: CA264_08525

17. Hydrolysis of glycylycine for uptake
   Glycylglycine + H2O -> 2 Glycine  (cytosol)
   Genes: CA264_03845
   MetaNetX MNXR100345

18. Hydrolysis of glycylphenylalanine, EC 3.4.11.2
   Glycylphenylalanine + H2O -> Glycine + L-Phenylalanine  (cytosol)
   Genes: CA264_03845
   MetaNetX MNXR143145

Genes: CA264_03845, CA264_08525